# Carbon metabolism - Salmonella enterica subsp. enterica serovar Pullorum
KEGG pathway seep01200
Organism: Salmonella enterica subsp. enterica serovar Pullorum (Prokaryotes > Bacteria > Enterobacteria > Salmonella)
Genes are placed on KEGG's reference pathway by orthology. The organism may not use every step.
Class: Pathway map

Carbon metabolism is the most basic aspect of life. This map presents an overall view of central carbon metabolism, where the number of carbons is shown for each compound denoted by a circle, excluding a cofactor (CoA, CoM, THF, or THMPT) that is replaced by an asterisk. The map contains carbon utilization pathways of glycolysis (map00010), pentose phosphate pathway (map00030), and citrate cycle (map00020), and six known carbon fixation pathways (map00710 and map00720) as well as some pathways of methane metabolism (map00680). The six carbon fixation pathways are: (1) reductive pentose phosphate cycle (Calvin cycle) in plants and cyanobacteria that perform oxygenic photosynthesis, (2) reductive citrate cycle in photosynthetic green sulfur bacteria and some chemolithoautotrophs, (3) 3-hydroxypropionate bi-cycle in photosynthetic green nonsulfur bacteria, two variants of 4-hydroxybutyrate pathways in Crenarchaeota called (4) hydroxypropionate-hydroxybutyrate cycle and (5) dicarboxylate-hydroxybutyrate cycle, and (6) reductive acetyl-CoA pathway in methanogenic bacteria.

Pentose phosphate pathway (Pentose phosphate cycle) (module M00004, complete in this genome):
1. beta-D-Glucose 6-phosphate => D-Glucono-1,5-lactone 6-phosphate. beta-D-Glucose 6-phosphate + NADP+ <=> D-Glucono-1,5-lactone 6-phosphate + NADPH + H+ (R02736, EC 1.1.1.363, 1.1.1.49). Catalysed by glucose-6-phosphate 1-dehydrogenase: I137_08030. Alternatively: beta-D-Glucose 6-phosphate + NAD+ <=> D-Glucono-1,5-lactone 6-phosphate + NADH + H+ (R10907, EC 1.1.1.363). Catalysed by glucose-6-phosphate 1-dehydrogenase: I137_08030.
2. D-Glucono-1,5-lactone 6-phosphate => 6-Phospho-D-gluconate. D-Glucono-1,5-lactone 6-phosphate + H2O <=> 6-Phospho-D-gluconate (R02035, EC 3.1.1.31). Catalysed by 6-phosphogluconolactonase: I137_09955.
3. 6-Phospho-D-gluconate => D-Ribulose 5-phosphate. 6-Phospho-D-gluconate + NADP+ <=> D-Ribulose 5-phosphate + CO2 + NADPH + H+ (R01528, EC 1.1.1.44). Catalysed by 6-phosphogluconate dehydrogenase: I137_03675. Alternatively: 6-Phospho-D-gluconate + NAD+ <=> D-Ribulose 5-phosphate + CO2 + NADH + H+ (R10221, EC 1.1.1.343). Catalysed by 6-phosphogluconate dehydrogenase: I137_03675.
4. D-Ribulose 5-phosphate <=> D-Xylulose 5-phosphate (R01529, EC 5.1.3.1). Catalysed by ribulose-phosphate 3-epimerase: I137_17215, I137_19585.
5. From the product of step 3: D-Ribulose 5-phosphate <=> D-Ribose 5-phosphate. D-Ribose 5-phosphate <=> D-Ribulose 5-phosphate (R01056, EC 5.3.1.6). Catalysed by ribose 5-phosphate isomerase A: I137_14630.
6. D-Ribose 5-phosphate + D-Xylulose 5-phosphate <=> Sedoheptulose 7-phosphate + D-Glyceraldehyde 3-phosphate. Sedoheptulose 7-phosphate + D-Glyceraldehyde 3-phosphate <=> D-Ribose 5-phosphate + D-Xylulose 5-phosphate (R01641, EC 2.2.1.1). Catalysed by transketolase: I137_01840, I137_02520, I137_02525, I137_14695.
7. Sedoheptulose 7-phosphate + D-Glyceraldehyde 3-phosphate <=> D-Erythrose 4-phosphate + D-Fructose 6-phosphate (R08575, EC 2.2.1.2). Catalysed by transaldolase: I137_00025, I137_01845.
8. D-Erythrose 4-phosphate + D-Xylulose 5-phosphate <=> D-Fructose 6-phosphate + D-Glyceraldehyde 3-phosphate. D-Fructose 6-phosphate + D-Glyceraldehyde 3-phosphate <=> D-Erythrose 4-phosphate + D-Xylulose 5-phosphate (R01067, EC 2.2.1.1). Catalysed by transketolase: I137_01840, I137_02520, I137_02525, I137_14695.
9. D-Fructose 6-phosphate <=> alpha-D-Glucose 6-phosphate. alpha-D-Glucose 6-phosphate <=> D-Fructose 6-phosphate (R13199, EC 5.3.1.9). Catalysed by glucose-6-phosphate isomerase: pgi (I137_20155).
10. alpha-D-Glucose 6-phosphate <=> beta-D-Glucose 6-phosphate (R02739, EC 5.3.1.9). Catalysed by glucose-6-phosphate isomerase: pgi.

Glycolysis (Embden-Meyerhof pathway), glucose => pyruvate (module M00001, complete in this genome):
1. alpha-D-Glucose => alpha-D-Glucose 6-phosphate. ATP + alpha-D-Glucose <=> ADP + alpha-D-Glucose 6-phosphate (R01786, EC 2.7.1.2). Catalysed by glucokinase: glk (I137_02175).
2. alpha-D-Glucose 6-phosphate <=> D-Fructose 6-phosphate. Reaction R13199 (pgi), as in step 9 of module M00004.
3. D-Fructose 6-phosphate => D-Fructose 1,6-bisphosphate. ATP + D-Fructose 6-phosphate <=> ADP + D-Fructose 1,6-bisphosphate (R00756, EC 2.7.1.11). Catalysed by 6-phosphofructokinase 1: I137_17300; 6-phosphofructokinase 2: I137_05255.
4. D-Fructose 1,6-bisphosphate <=> Glycerone phosphate + D-Glyceraldehyde 3-phosphate (R01068, EC 4.1.2.13). Catalysed by fructose-bisphosphate aldolase, class II: I137_14655; fructose-bisphosphate aldolase, class I: I137_03405.
5. Glycerone phosphate <=> D-Glyceraldehyde 3-phosphate. D-Glyceraldehyde 3-phosphate <=> Glycerone phosphate (R01015, EC 5.3.1.1). Catalysed by triosephosphate isomerase (TIM): I137_17210.
6. D-Glyceraldehyde 3-phosphate <=> 3-Phospho-D-glyceroyl phosphate. D-Glyceraldehyde 3-phosphate + Orthophosphate + NAD+ <=> 3-Phospho-D-glyceroyl phosphate + NADH + H+ (R01061, EC 1.2.1.12). Catalysed by glyceraldehyde 3-phosphate dehydrogenase (phosphorylating): I137_05025.
7. 3-Phospho-D-glyceroyl phosphate <=> 3-Phospho-D-glycerate. ATP + 3-Phospho-D-glycerate <=> ADP + 3-Phospho-D-glyceroyl phosphate (R01512, EC 2.7.2.3). Catalysed by phosphoglycerate kinase: I137_14660.
8. 3-Phospho-D-glycerate <=> 2-Phospho-D-glycerate. 2-Phospho-D-glycerate <=> 3-Phospho-D-glycerate (R01518, EC 5.4.2.11, 5.4.2.12). Catalysed by 2,3-bisphosphoglycerate-dependent phosphoglycerate mutase: gpmA (I137_10015); 2,3-bisphosphoglycerate-independent phosphoglycerate mutase: I137_18520.
9. 2-Phospho-D-glycerate <=> Phosphoenolpyruvate. 2-Phospho-D-glycerate <=> Phosphoenolpyruvate + H2O (R00658, EC 4.2.1.11). Catalysed by enolase 1/2/3: eno (I137_14055).
10. Phosphoenolpyruvate => Pyruvate. ATP + Pyruvate <=> ADP + Phosphoenolpyruvate (R00200, EC 2.7.1.40). Catalysed by pyruvate kinase: I137_05505, I137_08040.

Methylcitrate cycle (module M00982, complete in this genome):
1. Oxaloacetate + Propanoyl-CoA <=> 2-Methylcitrate. 2-Methylcitrate + CoA <=> Propanoyl-CoA + Oxaloacetate + H2O (R00931, EC 2.3.3.5). Catalysed by 2-methylcitrate synthase: I137_11850.
2. 2-Methylcitrate => 2-Methyl-trans-aconitate. Reaction R11263. No gene is listed for this step.
3. 2-Methyl-trans-aconitate => (Z)-But-2-ene-1,2,3-tricarboxylate. Reaction R11264. No gene is listed for this step.
* Alternative to steps 2-3: 2-Methylcitrate => (Z)-But-2-ene-1,2,3-tricarboxylate. 2-Methylcitrate <=> (Z)-But-2-ene-1,2,3-tricarboxylate + H2O (R04424, EC 4.2.1.79). Catalysed by 2-methylcitrate dehydratase: prpD (I137_11845).
4. (Z)-But-2-ene-1,2,3-tricarboxylate <=> (2S,3R)-3-Hydroxybutane-1,2,3-tricarboxylate. (2S,3R)-3-Hydroxybutane-1,2,3-tricarboxylate <=> (Z)-But-2-ene-1,2,3-tricarboxylate + H2O (R04425, EC 4.2.1.99). Catalysed by aconitate hydratase A / 2-methylisocitrate dehydratase: I137_06875.
5. (2S,3R)-3-Hydroxybutane-1,2,3-tricarboxylate <=> Succinate. (2S,3R)-3-Hydroxybutane-1,2,3-tricarboxylate <=> Pyruvate + Succinate (R00409, EC 4.1.3.30). Catalysed by isocitrate/methylisocitrate lyase: I137_20055; methylisocitrate lyase: prpB (I137_11855).
6. Succinate <=> Fumarate. Quinone + Succinate <=> Hydroquinone + Fumarate (R02164, EC 1.3.5.1). Catalysed by succinate dehydrogenase iron-sulfur subunit: sdhB (I137_10180); succinate dehydrogenase cytochrome b subunit: I137_10195; succinate dehydrogenase membrane anchor subunit: sdhD (I137_10190); succinate dehydrogenase flavoprotein subunit: I137_20745; succinate dehydrogenase iron-sulfur subunit: I137_20740; succinate dehydrogenase subunit C: I137_20735; succinate dehydrogenase subunit D: I137_20730.
7. Fumarate <=> (S)-Malate. (S)-Malate <=> Fumarate + H2O (R01082, EC 4.2.1.2). Catalysed by fumarate hydratase, class I: I137_20555; fumarate hydratase subunit alpha: I137_10065; fumarate hydratase subunit beta: I137_10070; fumarate hydratase, class II: fumC (I137_05945).
8. (S)-Malate <=> Oxaloacetate. (S)-Malate + NAD+ <=> Oxaloacetate + NADH + H+ (R00342, EC 1.1.1.37). Catalysed by malate dehydrogenase: I137_16085.

Glyoxylate cycle (module M00012, complete in this genome):
1. Acetyl-CoA + Oxaloacetate <=> Citrate. Citrate + CoA <=> Acetyl-CoA + H2O + Oxaloacetate (R00351, EC 2.3.3.1, 2.3.3.5). Catalysed by citrate synthase: gltA (I137_10200); 2-methylcitrate synthase: I137_11850.
2. Citrate => cis-Aconitate. Citrate <=> cis-Aconitate + H2O (R01325, EC 4.2.1.3). Catalysed by aconitate hydratase A / 2-methylisocitrate dehydratase: I137_06875.
3. cis-Aconitate => Isocitrate. Isocitrate <=> cis-Aconitate + H2O (R01900, EC 4.2.1.3). Catalysed by aconitate hydratase A / 2-methylisocitrate dehydratase: I137_06875.
4. Isocitrate => Glyoxylate. Isocitrate <=> Succinate + Glyoxylate (R00479, EC 4.1.3.1). Catalysed by isocitrate/methylisocitrate lyase: I137_20055.
5. Acetyl-CoA + Glyoxylate <=> (S)-Malate. (S)-Malate + CoA <=> Acetyl-CoA + H2O + Glyoxylate (R00472, EC 2.3.3.9). Catalysed by malate synthase: I137_20050.
6. (S)-Malate <=> Oxaloacetate. Reaction R00342 (I137_16085), as in step 8 of module M00982.

Entner-Doudoroff pathway, glucose-6P => glyceraldehyde-3P + pyruvate (module M00008, complete in this genome):
1. beta-D-Glucose 6-phosphate => D-Glucono-1,5-lactone 6-phosphate. Reaction R02736 (I137_08030), as in step 1 of module M00004.
2. D-Glucono-1,5-lactone 6-phosphate => 6-Phospho-D-gluconate. Reaction R02035 (I137_09955), as in step 2 of module M00004.
3. 6-Phospho-D-gluconate => 2-Dehydro-3-deoxy-6-phospho-D-gluconate. 6-Phospho-D-gluconate <=> 2-Dehydro-3-deoxy-6-phospho-D-gluconate + H2O (R02036, EC 4.2.1.12). Catalysed by phosphogluconate dehydratase: I137_08025.
4. 2-Dehydro-3-deoxy-6-phospho-D-gluconate <=> D-Glyceraldehyde 3-phosphate + Pyruvate (R05605, EC 4.1.2.14). Catalysed by 2-dehydro-3-deoxyphosphogluconate aldolase / (4S)-4-hydroxy-2-oxoglutarate aldolase: I137_08020.

Glycine cleavage system (module M00621, complete in this genome):
1. Glycine + Lipoylprotein <=> [Protein]-S8-aminomethyldihydrolipoyllysine + CO2 (R03425, EC 1.4.4.2). Catalysed by glycine cleavage system P protein (glycine dehydrogenase): I137_14580.
2. [Protein]-S8-aminomethyldihydrolipoyllysine + Tetrahydrofolate <=> Dihydrolipoylprotein + 5,10-Methylenetetrahydrofolate + Ammonia (R04125, EC 2.1.2.10). Catalysed by glycine cleavage system T protein (aminomethyltransferase): gcvT (I137_14590).
3. Dihydrolipoylprotein => Lipoylprotein. Dihydrolipoylprotein + NAD+ <=> Lipoylprotein + NADH + H+ (R03815, EC 1.8.1.4). Catalysed by dihydrolipoyl dehydrogenase: I137_00740.
4. From the substrate of step 2: Glycine + Tetrahydrofolate => Ammonia + 5,10-Methylenetetrahydrofolate. Glycine + Tetrahydrofolate + NAD+ <=> 5,10-Methylenetetrahydrofolate + Ammonia + CO2 + NADH + H+ (R01221, EC 1.4.1.27). Catalysed by glycine cleavage system P protein (glycine dehydrogenase): I137_14580; dihydrolipoyl dehydrogenase: I137_00740; glycine cleavage system T protein (aminomethyltransferase): gcvT; glycine cleavage system H protein: I137_14585.

Serine biosynthesis, glycerate-3P => serine (module M00020, complete in this genome):
1. 3-Phospho-D-glycerate => 3-Phosphonooxypyruvate. 3-Phospho-D-glycerate + NAD+ <=> 3-Phosphonooxypyruvate + NADH + H+ (R01513, EC 1.1.1.95). Catalysed by D-3-phosphoglycerate dehydrogenase / 2-oxoglutarate reductase: I137_14625.
2. 3-Phosphonooxypyruvate => O-Phospho-L-serine. O-Phospho-L-serine + 2-Oxoglutarate <=> 3-Phosphonooxypyruvate + L-Glutamate (R04173, EC 2.6.1.52). Catalysed by phosphoserine aminotransferase: I137_09230.
3. O-Phospho-L-serine => L-Serine. O-Phospho-L-serine + H2O <=> L-Serine + Orthophosphate (R00582, EC 3.1.3.3). Catalysed by phosphoserine phosphatase: I137_21805.

Citrate cycle, first carbon oxidation, oxaloacetate => 2-oxoglutarate (module M00010, complete in this genome):
1. Oxaloacetate + Acetyl-CoA <=> Citrate. Reaction R00351 (gltA, I137_11850), as in step 1 of module M00012.
2. Citrate => Isocitrate. Reaction R01325 (I137_06875), as in step 2 of module M00012. Then: Reaction R01900 (I137_06875), as in step 3 of module M00012. Alternatively: Citrate <=> Isocitrate (R01324, EC 4.2.1.3). Catalysed by aconitate hydratase A / 2-methylisocitrate dehydratase: I137_06875.
3. Isocitrate => 2-Oxoglutarate. Isocitrate + NADP+ <=> Oxalosuccinate + NADPH + H+ (R01899, EC 1.1.1.42). Catalysed by isocitrate dehydrogenase: I137_04780. Then: Oxalosuccinate <=> 2-Oxoglutarate + CO2 (R00268, EC 1.1.1.42). Catalysed by isocitrate dehydrogenase: I137_04780. Alternatively: Isocitrate + NADP+ <=> 2-Oxoglutarate + CO2 + NADPH + H+ (R00267, EC 1.1.1.42). Catalysed by isocitrate dehydrogenase: I137_04780.

Cysteine biosynthesis, serine => cysteine (module M00021, complete in this genome):
1. L-Serine => O-Acetyl-L-serine. L-Serine + Acetyl-CoA <=> O-Acetyl-L-serine + CoA (R00586, EC 2.3.1.30). Catalysed by serine O-acetyltransferase: cysE (I137_18545).
2. O-Acetyl-L-serine + Hydrogen sulfide => L-Cysteine. O-Acetyl-L-serine + Hydrogen sulfide <=> L-Cysteine + Acetate (R00897, EC 2.5.1.47). Catalysed by cysteine synthase: I137_02045, I137_11415.

Phosphate acetyltransferase-acetate kinase pathway, acetyl-CoA => acetate (module M00579, complete in this genome):
1. Acetyl-CoA <=> Acetyl phosphate. Acetyl-CoA + Orthophosphate <=> CoA + Acetyl phosphate (R00230, EC 2.3.1.8). Catalysed by phosphate acetyltransferase: I137_02535.
2. Acetyl phosphate <=> Acetate. ATP + Acetate <=> ADP + Acetyl phosphate (R00315, EC 2.7.2.1). Catalysed by acetate kinase: I137_02540.

Reductive pentose phosphate cycle (Calvin cycle) (module M00165, partly present):
1. CO2 + D-Ribulose 1,5-bisphosphate => 3-Phospho-D-glycerate. Reaction R00024. No gene is listed for this step.
2. 3-Phospho-D-glycerate <=> 3-Phospho-D-glyceroyl phosphate. Reaction R01512 (I137_14660), as in step 7 of module M00001.
3. 3-Phospho-D-glyceroyl phosphate <=> D-Glyceraldehyde 3-phosphate. Reaction R01061 (I137_05025), as in step 6 of module M00001.
4. D-Glyceraldehyde 3-phosphate <=> Glycerone phosphate. Reaction R01015 (I137_17210), as in step 5 of module M00001.
5. D-Glyceraldehyde 3-phosphate + Glycerone phosphate <=> D-Fructose 1,6-bisphosphate. Reaction R01068 (I137_14655, I137_03405), as in step 4 of module M00001.
6. D-Fructose 1,6-bisphosphate => D-Fructose 6-phosphate. D-Fructose 1,6-bisphosphate + H2O <=> D-Fructose 6-phosphate + Orthophosphate (R00762, EC 3.1.3.11). Catalysed by fructose-1,6-bisphosphatase I: I137_21110.
7. D-Fructose 6-phosphate + D-Glyceraldehyde 3-phosphate <=> D-Erythrose 4-phosphate + D-Xylulose 5-phosphate. Reaction R01067 (I137_01840, I137_02520, I137_02525, I137_14695), as in step 8 of module M00004.
8. D-Erythrose 4-phosphate + Glycerone phosphate => Sedoheptulose 1,7-bisphosphate. Sedoheptulose 1,7-bisphosphate <=> Glycerone phosphate + D-Erythrose 4-phosphate (R01829, EC 4.1.2.13). Catalysed by fructose-bisphosphate aldolase, class II: I137_14655; fructose-bisphosphate aldolase, class I: I137_03405.
9. From the product of step 7: D-Erythrose 4-phosphate + D-Fructose 6-phosphate <=> Sedoheptulose 7-phosphate + D-Glyceraldehyde 3-phosphate. Reaction R08575 (I137_00025, I137_01845), as in step 7 of module M00004.
10. From the product of step 8: Sedoheptulose 1,7-bisphosphate => Sedoheptulose 7-phosphate. Reaction R01845. No gene is listed for this step.
11. Sedoheptulose 7-phosphate + D-Glyceraldehyde 3-phosphate <=> D-Ribose 5-phosphate + D-Xylulose 5-phosphate. Reaction R01641 (I137_01840, I137_02520, I137_02525, I137_14695), as in step 6 of module M00004.
12. D-Ribose 5-phosphate <=> D-Ribulose 5-phosphate. Reaction R01056 (I137_14630), as in step 5 of module M00004.
13. From the product of step 11: D-Xylulose 5-phosphate <=> D-Ribulose 5-phosphate. Reaction R01529 (I137_17215, I137_19585), as in step 4 of module M00004.
14. D-Ribulose 5-phosphate => D-Ribulose 1,5-bisphosphate. ATP + D-Ribulose 5-phosphate <=> ADP + D-Ribulose 1,5-bisphosphate (R01523, EC 2.7.1.19). Catalysed by phosphoribulokinase: I137_19690.

C4-dicarboxylic acid cycle, phosphoenolpyruvate carboxykinase type (module M00170, partly present):
1. Phosphoenolpyruvate => Oxaloacetate. Orthophosphate + Oxaloacetate <=> H2O + Phosphoenolpyruvate + CO2 (R00345, EC 4.1.1.31). Catalysed by phosphoenolpyruvate carboxylase: I137_17005.
2. Oxaloacetate <=> L-Aspartate. Reaction R00355. No gene is listed for this step.
3. L-Aspartate <=> Oxaloacetate. Reaction R00355. No gene is listed for this step.
4. Oxaloacetate => Phosphoenolpyruvate. ATP + Oxaloacetate <=> ADP + Phosphoenolpyruvate + CO2 (R00341, EC 4.1.1.49). Catalysed by phosphoenolpyruvate carboxykinase (ATP): I137_19500.

Further reactions:
* Acetyl-CoA => Malonyl-CoA. ATP + Acetyl-CoA + HCO3- <=> ADP + Orthophosphate + Malonyl-CoA (R00742, EC 6.4.1.2). Catalysed by acetyl-CoA carboxylase, biotin carboxylase subunit: I137_16190; acetyl-CoA carboxylase carboxyl transferase subunit alpha: I137_01125; acetyl-CoA carboxylase carboxyl transferase subunit beta: I137_02385.
* 3-Hydroxypropionyl-CoA => Propenoyl-CoA. 3-Hydroxypropionyl-CoA <=> Propenoyl-CoA + H2O (R03045, EC 4.2.1.17). Catalysed by 3-hydroxyacyl-CoA dehydrogenase / enoyl-CoA hydratase / 3-hydroxybutyryl-CoA epimerase: fadJ (I137_02275); 3-hydroxyacyl-CoA dehydrogenase / enoyl-CoA hydratase / 3-hydroxybutyryl-CoA epimerase / enoyl-CoA isomerase: fadB (I137_16515).
* 3-Methylfumaryl-CoA => (3S)-Citramalyl-CoA. 3-Methylfumaryl-CoA + H2O <=> (3S)-Citramalyl-CoA (R09282, EC 4.2.1.153). Catalysed by 3-methylfumaryl-CoA hydratase: I137_09615.
* Crotonoyl-CoA <=> (S)-3-Hydroxybutanoyl-CoA. (S)-3-Hydroxybutanoyl-CoA <=> Crotonoyl-CoA + H2O (R03026, EC 4.2.1.17). Catalysed by 3-hydroxyacyl-CoA dehydrogenase / enoyl-CoA hydratase / 3-hydroxybutyryl-CoA epimerase: fadJ; 3-hydroxyacyl-CoA dehydrogenase / enoyl-CoA hydratase / 3-hydroxybutyryl-CoA epimerase / enoyl-CoA isomerase: fadB.
* (S)-3-Hydroxybutanoyl-CoA <=> Acetoacetyl-CoA. (S)-3-Hydroxybutanoyl-CoA + NAD+ <=> Acetoacetyl-CoA + NADH + H+ (R01975, EC 1.1.1.35). Catalysed by 3-hydroxyacyl-CoA dehydrogenase / enoyl-CoA hydratase / 3-hydroxybutyryl-CoA epimerase: fadJ; 3-hydroxyacyl-CoA dehydrogenase / enoyl-CoA hydratase / 3-hydroxybutyryl-CoA epimerase / enoyl-CoA isomerase: fadB.
* Acetoacetyl-CoA <=> Acetyl-CoA. 2 Acetyl-CoA <=> CoA + Acetoacetyl-CoA (R00238, EC 2.3.1.9). Catalysed by acetyl-CoA C-acetyltransferase: I137_14390.
* Succinate <=> Succinyl-CoA. ATP + Succinate + CoA <=> ADP + Orthophosphate + Succinyl-CoA (R00405, EC 6.2.1.5). Catalysed by succinyl-CoA synthetase alpha subunit: I137_10160; succinyl-CoA synthetase beta subunit: sucC (I137_10165).
* Hydrogen peroxide => Oxygen. 2 Hydrogen peroxide <=> Oxygen + 2 H2O (R00009, EC 1.11.1.6). Catalysed by catalase: katE (I137_05215).
* Glycine => L-Serine. 5,10-Methylenetetrahydrofolate + Glycine + H2O <=> Tetrahydrofolate + L-Serine (R00945, EC 2.1.2.1). Catalysed by glycine hydroxymethyltransferase: glyA (I137_01465), glyA (I137_17085).
* (S)-Malate <=> Pyruvate. (S)-Malate + NAD+ <=> Pyruvate + CO2 + NADH + H+ (R00214, EC 1.1.1.38). Catalysed by malate dehydrogenase (oxaloacetate-decarboxylating): I137_06380.
* Acetate => Acetyl-CoA. ATP + Acetate + CoA <=> AMP + Diphosphate + Acetyl-CoA (R00235, EC 6.2.1.1). Catalysed by acetyl-CoA synthetase: I137_20430.
* CO2 => Formate. CO2 + Hydrogen <=> Formate (R12754, EC 1.17.98.5). Catalysed by formate dehydrogenase (hydrogenase) / hydrogen-dependent carbon dioxide reductase: I137_20475, I137_20480.
* 10-Formyltetrahydrofolate => 5,10-Methenyltetrahydrofolate. 5,10-Methenyltetrahydrofolate + H2O <=> 10-Formyltetrahydrofolate + H+ (R01655, EC 3.5.4.9). Catalysed by methylenetetrahydrofolate dehydrogenase (NADP+) / methenyltetrahydrofolate cyclohydrolase: I137_11015.
* 5,10-Methenyltetrahydrofolate => 5,10-Methylenetetrahydrofolate. 5,10-Methylenetetrahydrofolate + NADP+ <=> 5,10-Methenyltetrahydrofolate + NADPH (R01220, EC 1.5.1.5). Catalysed by methylenetetrahydrofolate dehydrogenase (NADP+) / methenyltetrahydrofolate cyclohydrolase: I137_11015.
* 5,10-Methylenetetrahydrofolate => 5-Methyltetrahydrofolate. 5-Methyltetrahydrofolate + NAD+ <=> 5,10-Methylenetetrahydrofolate + NADH + H+ (R07168, EC 1.5.1.54). Catalysed by methylenetetrahydrofolate reductase (NADH): metF (I137_17065).
* 2-Dehydro-3-deoxy-D-gluconate => 2-Dehydro-3-deoxy-6-phospho-D-gluconate. ATP + 2-Dehydro-3-deoxy-D-gluconate <=> ADP + 2-Dehydro-3-deoxy-6-phospho-D-gluconate (R01541, EC 2.7.1.45). Catalysed by 2-dehydro-3-deoxygluconokinase: I137_18980.
* (S)-Malate <=> Pyruvate + CO2. (S)-Malate + NADP+ <=> Pyruvate + CO2 + NADPH + H+ (R00216, EC 1.1.1.40). Catalysed by malate dehydrogenase (oxaloacetate-decarboxylating)(NADP+): I137_01850.
* D-Ribose 5-phosphate <=> 5-Phospho-alpha-D-ribose 1-diphosphate. ATP + D-Ribose 5-phosphate <=> AMP + 5-Phospho-alpha-D-ribose 1-diphosphate (R01049, EC 2.7.6.1). Catalysed by ribose-phosphate pyrophosphokinase: I137_07210.
* 2-Oxoglutarate <=> L-Glutamate. L-Glutamate + NADP+ + H2O <=> 2-Oxoglutarate + Ammonia + NADPH + H+ (R00248, EC 1.4.1.3). Catalysed by glutamate dehydrogenase (NAD(P)+): I137_07280.
* Pyruvate => Acetyl-CoA. Pyruvate + CoA + NAD+ <=> Acetyl-CoA + CO2 + NADH + H+ (R00209, EC 1.2.1.104). Catalysed by pyruvate dehydrogenase E1 component: aceE (I137_00730); dihydrolipoyl dehydrogenase: I137_00740; pyruvate dehydrogenase E2 component (dihydrolipoyllysine-residue acetyltransferase): aceF (I137_00735).
* Succinate semialdehyde <=> 4-Hydroxybutanoic acid. 4-Hydroxybutanoic acid + NAD+ <=> Succinate semialdehyde + NADH + H+ (R01644, EC 1.1.1.61). Catalysed by 4-hydroxybutyrate dehydrogenase / sulfolactaldehyde 3-reductase: I137_17525.
* 2-Oxoglutarate => Succinyl-CoA. 2-Oxoglutarate + CoA + NAD+ <=> Succinyl-CoA + CO2 + NADH + H+ (R08549, EC 1.2.1.105). Catalysed by dihydrolipoyl dehydrogenase: I137_00740; 2-oxoglutarate dehydrogenase E2 component (dihydrolipoamide succinyltransferase): I137_10170.
* alpha-D-Glucose 6-phosphate <=> beta-D-Fructose 6-phosphate (R02740, EC 5.3.1.9). Catalysed by glucose-6-phosphate isomerase: pgi.
* L-Serine => Ammonia + Pyruvate. L-Serine <=> Pyruvate + Ammonia (R00220, EC 4.3.1.17, 4.3.1.19). Catalysed by L-serine dehydratase: I137_03145, I137_07425, I137_14165; threonine dehydratase: I137_15540, I137_16880.
* Ammonia => Carbamoyl phosphate. ATP + Ammonia + HCO3- <=> ADP + Carbamoyl phosphate + H2O (R00150, EC 2.7.2.2). Catalysed by carbamate kinase: I137_11065, I137_21250.
* Formate => CO2. Formate + NAD+ <=> H+ + CO2 + NADH (R00519, EC 1.17.1.9). Catalysed by formate dehydrogenase major subunit: I137_17445, I137_17450; formate dehydrogenase iron-sulfur subunit: I137_17455; formate dehydrogenase subunit gamma: I137_17460.
* D-Gluconic acid => 6-Phospho-D-gluconate. ATP + D-Gluconic acid <=> ADP + 6-Phospho-D-gluconate (R01737, EC 2.7.1.12). Catalysed by gluconokinase: gntK (I137_19310), idnK (I137_21335).
* Formaldehyde => Formate. S-(Hydroxymethyl)glutathione + NAD+ <=> S-Formylglutathione + NADH + H+ (R06983, EC 1.1.1.284). Catalysed by S-(hydroxymethyl)glutathione dehydrogenase / alcohol dehydrogenase: I137_06510.

Modules complete in this genome:
* Serine biosynthesis, glycerate-3P => serine (M00020)
* Cysteine biosynthesis, serine => cysteine (M00021)
* Citrate cycle, first carbon oxidation, oxaloacetate => 2-oxoglutarate (M00010)
* Glyoxylate cycle (M00012)
* Glycolysis, core module involving three-carbon compounds (M00002)
* Pentose phosphate pathway (Pentose phosphate cycle) (M00004)
* PRPP biosynthesis, ribose-5P => PRPP (M00005)
* Pentose phosphate pathway, oxidative phase, glucose-6P => ribulose-5P (M00006)
* Glycolysis (Embden-Meyerhof pathway), glucose => pyruvate (M00001)
* Pentose phosphate pathway, non-oxidative phase, fructose-6P => ribose-5P (M00007)
* Entner-Doudoroff pathway, glucose-6P => glyceraldehyde-3P + pyruvate (M00008)
* Glycine cleavage system (M00621)
* Phosphate acetyltransferase-acetate kinase pathway, acetyl-CoA => acetate (M00579)
* CAM (Crassulacean acid metabolism), dark (M00168)
* Pyruvate oxidation, pyruvate => acetyl-CoA (M00307)
* Methylcitrate cycle (M00982)
